blankName (JBiaggi/GECKO): Starch and sucrose metabolism
Organism: Yarrowia lipolytica CLIB122
17 reactions and 19 genes.

1. alpha,alpha-trehalose-phosphate synthase (UDP-forming)
   D-glucose 6-phosphate + UDP-D-glucose + 1.55976 prot_O74932 + 3.42708 prot_Q6C3Z3 + 2.65571 prot_Q6C939 => H+_p+1 + UDP + alpha,alpha-trehalose 6-phosphate  (cytoplasm)
   Genes: YALI0D14476g and YALI0E14685g and YALI0E31086g

2. trehalose-phosphatase
   alpha,alpha-trehalose 6-phosphate + H2O + 2.62011 prot_Q6C939 => trehalose + phosphate  (cytoplasm)
   Genes: YALI0D14476g

3. alpha,alpha-trehalase
   trehalose + H2O + 0.121966 prot_Q6C8Z4 => 2 D-glucose  (cytoplasm)
   Genes: YALI0D15598g

4. exo-1,3-beta-glucan glucohydrase
   H2O [extracellular] + (1-3)-beta-D-glucan [extracellular] + 0.0854122 prot_Q12725 [cytoplasm] => D-glucose [extracellular]
   Genes: YALI0F05390g

5. exo-1,3-beta-glucan glucohydrase
   H2O [extracellular] + (1-3)-beta-D-glucan [extracellular] + 0.0604423 prot_Q6CFU7 [cytoplasm] => D-glucose [extracellular]
   Genes: YALI0B03564g

6. exo-1,3-beta-glucan glucohydrase
   H2O [extracellular] + (1-3)-beta-D-glucan [extracellular] + 0.0341459 prot_Q6CHM5 [cytoplasm] => D-glucose [extracellular]
   Genes: YALI0A07142g

7. exo-1,3-beta-glucan glucohydrase
   H2O [extracellular] + (1-3)-beta-D-glucan [extracellular] + 0.0348735 prot_Q6CC66 [cytoplasm] => D-glucose [extracellular]
   Genes: YALI0C12056g

8. exo-1,3-beta-glucan glucohydrase
   H2O [extracellular] + (1-3)-beta-D-glucan [extracellular] + 0.0410885 prot_Q6CE74 [cytoplasm] => D-glucose [extracellular]
   Genes: YALI0B17996g

9. exo-1,3-beta-glucan glucohydrase
   H2O [extracellular] + (1-3)-beta-D-glucan [extracellular] + 0.0433511 prot_Q6C3K1 [cytoplasm] => D-glucose [extracellular]
   Genes: YALI0E34155g

10. glycogen (starch) synthase
   H2O + UDP-D-glucose + 0.62671 prot_Q6C181 + 0.481073 prot_Q6CB89 => H+_p+1 + UDP + glycogen  (cytoplasm)
   Genes: YALI0C21065g and YALI0F18502g

11. glucan 1,4-alpha-glucosidase
   H2O + glycogen + 7.1033 prot_Q6CGI3 => D-glucose  (cytoplasm)
   Genes: YALI0A19074g

12. glycogen phosphorylase
   phosphate + glycogen + 0.560677 prot_Q6C2Y0 => D-glucose 1-phosphate  (cytoplasm)
   Genes: YALI0F04169g

13. glycogen (starch) synthase
   H2O + UDP-D-glucose + 3.18385 prot_Q6C181 + 1.61813 prot_Q6C2D8 => H+_p+1 + UDP + glycogen  (cytoplasm)
   Genes: YALI0F08723g and YALI0F18502g

14. 1,3-beta-glucan synthase
   UDP-D-glucose [cytoplasm] + 1.19048 prot_Q6CDD3 [cytoplasm] => H+_p+1 [cytoplasm] + UDP [cytoplasm] + (1-3)-beta-D-glucan [cell envelope]
   Genes: YALI0C01411g

15. 1,3-beta-glucan synthase
   UDP-D-glucose [cytoplasm] + 22.6894 prot_Q6C549 [cytoplasm] => H+_p+1 [cytoplasm] + UDP [cytoplasm] + (1-3)-beta-D-glucan [cell envelope]
   Genes: YALI0E21021g

16. (1-6)-beta-glucan synthase
   UDP-D-glucose [cytoplasm] + 0.377978 prot_Q6CBZ2 [cytoplasm] => H+_p+1 [cytoplasm] + UDP [cytoplasm] + (1-6)-beta-D-glucan [cell envelope]
   Genes: YALI0C14190g

17. cellobiose glucohydrolase
   cellobiose + H2O + 73.2458 prot_Q6C3Z7 => 2 D-glucose  (cytoplasm)
   Genes: YALI0E31009g